One subsystem of AGORA2 Mycobacterium abscessus 4S 0303, a genome-scale metabolic model of Mycobacterium abscessus 4S 0303, version 2.01: 10 reactions and 9 genes.
Reactions are grouped by the subsystem they have in other AGORA2 strains.

reaction | equation | compartment | EC | gene rule | PMID
glutamate-1-semialdehyde aminotransferase | L-Glutamate 1-semialdehyde ⇌ 5-Amino-4-oxopentanoate | cytoplasm | 5.4.3.8 | HJ81_RS04850 | -
Porphobilinogen Synthase | 2 5-Amino-4-oxopentanoate → 2 H2O + H+ + Porphobilinogen | cytoplasm | 4.2.1.24 | HJ81_RS04795 | -
Hydroxymethylbilane Synthase | H2O + 4 Porphobilinogen → Hydroxymethylbilane + 4 Ammonium | cytoplasm | 2.5.1.61, 4.3.1.8 | HJ81_RS04785 | -
Uroporphyrinogen-Iii Synthase | Hydroxymethylbilane → H2O + Uroporphyrinogen III | cytoplasm | 4.2.1.75 | HJ81_RS04790 | -
Uroporphyrinogen Decarboxylase (Uroporphyrinogen Iii) | 4 H+ + Uroporphyrinogen III → 4 CO2 + Coproporphyrinogen III | cytoplasm | 4.1.1.37 | HJ81_RS10065 | -
Coproporphyrinogen Oxidase (O2 Required) | Coproporphyrinogen III + 2 H+ + O2 → 2 CO2 + 2 H2O + Protoporphyrinogen IX | cytoplasm | 1.3.3.3 | HJ81_RS13635 | -
protoporphyrin hydrolase | 3 O2 + 2 Protoporphyrinogen IX → 6 H2O + 2 Protoporphyrin | cytoplasm | 1.3.3.4 | HJ81_RS10070 | -
Ferrochelatase, Cytosol | Fe2+ + Protoporphyrin → 2 H+ + Protoheme | cytoplasm | - | HJ81_RS11300 | -
Heme O synthase | Farnesyl diphosphate + H2O + Protoheme → Heme O + Diphosphate | cytoplasm | 2.5.1.- | HJ81_RS11115 | -
uroporphyrinogen decarboxylase (uroporphyrinogen I) | UroporphyrinogenI + 4 H+ → 4 CO2 + Coproporphyrinogen I | cytoplasm | 4.1.1.37 | HJ81_RS10065 | -

Genes: HJ81_RS13635, HJ81_RS11300, HJ81_RS04850, HJ81_RS11115, HJ81_RS04785, HJ81_RS04795, HJ81_RS10070, HJ81_RS04790, HJ81_RS10065

Subsystem: Heme synthesis